Pseudomonas putida KT2440 SEED model (ModelSEED/ProjectNotebooks): Sialic Acid Metabolism
Organism: Pseudomonas putida KT2440
5 reactions and 4 genes.

reaction | equation | compartment | EC | gene rule | PMID
rxn03638: Acetyl-CoA:D-glucosamine-1-phosphate N-acetyltransferase | Acetyl-CoA + D-Glucosamine1-phosphate => CoA + H+ + N-Acetyl-D-glucosamine1-phosphate | cytosol | 2.3.1.157 | peg.5341 | -
rxn00293: UTP:N-acetyl-alpha-D-glucosamine-1-phosphate uridylyltransferase | UTP + N-Acetyl-D-glucosamine1-phosphate <=> PPi + UDP-N-acetylglucosamine | cytosol | 2.7.7.23 | peg.5341 | -
rxn00297: UDP-N-acetyl-D-glucosamine 2-epimerase | UDP-N-acetylglucosamine <=> UDP-N-acetyl-D-mannosamine | cytosol | 5.1.3.14 | peg.1796 | -
rxn00897: N-Acyl-D-glucosamine 2-epimerase | N-Acetyl-D-glucosamine <=> N-Acetyl-D-mannosamine | cytosol | 5.1.3.8 | peg.1005 | -
rxn01485: D-Glucosamine 1-phosphate 1,6-phosphomutase | D-Glucosamine1-phosphate <=> D-Glucosamine phosphate | cytosol | 5.4.2.10 | peg.4654 | -